One subsystem of GCA_002925905.1 (dienerlab/2026_strain_course), a genome-scale metabolic model of an organism or community that the file does not name: 24 reactions and 17 genes.

reaction | equation | compartment | EC | gene rule | PMID
Tryptamine:oxygen oxidoreductase(deaminating)(flavin-containing) | H2O + O2 + Tryptamine → NH3 + H2O2 + Indoleacetaldehyde | cytosol | 1.4.3.21, 1.4.3.4 | PRDB01000002_1_4 or PRDB01000002_1_589 or PRDB01000002_1_98 or PRDB01000009_1_84 | -
Tyramine:oxygen oxidoreductase(deaminating)(flavin-containing) | H2O + O2 + Tyramine → NH3 + H2O2 + 4-Hydroxyphenylacetaldehyde | cytosol | 1.4.3.21, 1.4.3.4 | PRDB01000002_1_4 or PRDB01000002_1_589 or PRDB01000002_1_98 or PRDB01000009_1_84 | -
Aminoacetone:oxygen oxidoreductase(deaminating)(flavin-containing) | H2O + O2 + Aminoacetone → NH3 + H2O2 + 2-Oxopropanal | cytosol | 1.4.3.21, 1.4.3.4 | PRDB01000002_1_4 or PRDB01000002_1_589 or PRDB01000002_1_98 or PRDB01000009_1_84 | -
4-[(1R)-2-Amino-1-hydroxyethyl]-1,2-benzenediol:oxygen oxidoreductase(deaminating)(flavin-containing) | H2O + O2 + Arterenol → NH3 + H2O2 + 3,4-Dihydroxymandelaldehyde | cytosol | 1.4.3.21, 1.4.3.4 | PRDB01000002_1_4 or PRDB01000002_1_589 or PRDB01000002_1_98 or PRDB01000009_1_84 | -
Phenethylamine:oxygen oxidoreductase (deaminating) | H2O + O2 + Phenethylamine → NH3 + H2O2 + alpha-Tolualdehyde | cytosol | 1.4.3.21, 1.4.3.4 | PRDB01000002_1_4 or PRDB01000002_1_589 or PRDB01000002_1_98 or PRDB01000009_1_84 | -
Phenylacetaldehyde:NAD+ oxidoreductase | H2O + NAD + alpha-Tolualdehyde ⇌ H+ + NADH + PACT | cytosol | 1.2.1.39 | PRDB01000001_1_1227 or PRDB01000001_1_718 or PRDB01000001_1_760 or PRDB01000001_1_866 or PRDB01000001_1_880 or PRDB01000002_1_49 or PRDB01000005_1_69 or PRDB01000006_1_224 or PRDB01000007_1_26 or PRDB01000007_1_68 or PRDB01000007_1_75 or PRDB01000008_1_181 or PRDB01000011_1_191 | -
5-Hydroxytryptamine:oxygen oxidoreductase(deaminating)(flavin-containing) | H2O + O2 + Serotonin → NH3 + H2O2 + 5-Hydroxyindoleacetaldehyde | cytosol | 1.4.3.21, 1.4.3.4 | PRDB01000002_1_4 or PRDB01000002_1_589 or PRDB01000002_1_98 or PRDB01000009_1_84 | -
4-[(1R)-1-Hydroxy-2-(methylamino)ethyl]-1,2-benzenediol:oxygen oxidoreductase(deaminating)(flavin-containing) | H2O + O2 + L-Adrenaline → H2O2 + 3,4-Dihydroxymandelaldehyde + Methanamine | cytosol | 1.4.3.21, 1.4.3.4 | PRDB01000002_1_4 or PRDB01000002_1_589 or PRDB01000002_1_98 or PRDB01000009_1_84 | -
methylamine:oxygen oxidoreductase (deaminating) (copper-containing) | H2O + O2 + Methanamine → NH3 + H2O2 + Formaldehyde | cytosol | 1.4.3.21, 1.4.3.4 | PRDB01000002_1_4 | -
primary-amine oxidase | H2O + O2 + 1,3-Propanediamine → NH3 + H2O2 + 3-Aminopropanal | cytosol | 1.4.3.21, 1.4.3.4 | PRDB01000002_1_4 | -
N-Acetylputrescine:oxygen oxidoreductase(deaminating)(flavin-containing) | H2O + O2 + N-Acetylputrescine → NH3 + H2O2 + N4-Acetylaminobutanal | cytosol | 1.4.3.21, 1.4.3.4 | PRDB01000002_1_4 or PRDB01000002_1_589 or PRDB01000002_1_98 or PRDB01000009_1_84 | -
primary-amine oxidase | O2 + N-Methylputrescine → NH3 + H2O2 + 1-Methylpyrrolinium | cytosol | 1.4.3.21, 1.4.3.4 | PRDB01000002_1_4 | -
4-(2-Aminoethyl)-1,2-benzenediol:oxygen oxidoreductase(deaminating)(flavin-containing) | H2O + O2 + Dopamine → NH3 + H2O2 + Protocatechuatealdehyde | cytosol | 1.4.3.21, 1.4.3.4 | PRDB01000002_1_4 or PRDB01000002_1_589 or PRDB01000002_1_98 or PRDB01000009_1_84 | -
N-Methylhistamine:oxygen oxidoreductase (deaminating) (copper-containing) | H2O + O2 + 3-Methylhistamine → NH3 + H2O2 + Methylimidazoleacetaldehyde | cytosol | 1.4.3.21, 1.4.3.4 | PRDB01000002_1_4 or PRDB01000002_1_589 or PRDB01000002_1_98 or PRDB01000009_1_84 | -
3-Methoxytyramine:oxygen oxidoreductase (deaminating) (copper-containing) | H2O + O2 + 3-Methoxytyramine → NH3 + H2O2 + 3-Methoxy-4-hydroxyphenylacetaldehyde | cytosol | 1.4.3.21, 1.4.3.4 | PRDB01000002_1_4 or PRDB01000002_1_589 or PRDB01000002_1_98 or PRDB01000009_1_84 | -
L-Normetanephrine:oxygen oxidoreductase (deaminating) (copper-containing) | H2O + O2 + L-Normetanephrine → NH3 + H2O2 + 3-Methoxy-4-hydroxyphenylglycolaldehyde | cytosol | 1.4.3.21, 1.4.3.4 | PRDB01000002_1_4 or PRDB01000002_1_589 or PRDB01000002_1_98 or PRDB01000009_1_84 | -
L-Metanephrine:oxygen oxidoreductase (deaminating) (flavin-containing) | H2O + O2 + L-Metanephrine → H2O2 + Methanamine + 3-Methoxy-4-hydroxyphenylglycolaldehyde | cytosol | 1.4.3.21, 1.4.3.4 | PRDB01000002_1_4 or PRDB01000002_1_589 or PRDB01000002_1_98 or PRDB01000009_1_84 | -
3-Hydroxykynurenamine:oxygen oxidoreductase(deaminating)(flavin-containing) | O2 + 3-Hydroxykynurenamine → NH3 + H2O2 + Quinoline-4,8-diol | cytosol | 1.4.3.21, 1.4.3.4 | PRDB01000002_1_4 or PRDB01000002_1_589 or PRDB01000002_1_98 or PRDB01000009_1_84 | -
5-Hydroxykynurenamine:oxygen oxidoreductase(deaminating)(flavin-containing) | O2 + 5-Hydroxykynurenamine → NH3 + H2O2 + Quinoline-4,6-diol | cytosol | 1.4.3.21, 1.4.3.4 | PRDB01000002_1_4 or PRDB01000002_1_589 or PRDB01000002_1_98 or PRDB01000009_1_84 | -
rxn03639 | H2O + O2 + N-Methylputrescine → NH3 + H2O2 + 4-Methylaminobutanal | cytosol | 1.4.3.21, 1.4.3.4 | PRDB01000002_1_4 | -
primary-amine oxidase | H2O + O2 + Cadaverine → NH3 + H2O2 + 5-Aminopentanal | cytosol | 1.4.3.21, 1.4.3.4 | PRDB01000002_1_4 | -
didemethylcitalopram:oxygen oxidoreductase(deaminating)(flavin-containing) | H2O + O2 + Didemethylcitalopram → NH3 + H2O2 + Citalopram aldehyde | cytosol | 1.4.3.21, 1.4.3.4 | PRDB01000002_1_4 or PRDB01000002_1_589 or PRDB01000002_1_98 or PRDB01000009_1_84 | -
Citalopram:oxygen oxidoreductase(deaminating)(flavin-containing) | H2O + O2 + Citalopram → H2O2 + Citalopram aldehyde + (CH3)2NH | cytosol | 1.4.3.21, 1.4.3.4 | PRDB01000002_1_4 or PRDB01000002_1_589 or PRDB01000002_1_98 or PRDB01000009_1_84 | -
Demethylcitalopram:oxygen oxidoreductase(deaminating)(flavin-containing) | H2O + O2 + Demethylcitalopram → H2O2 + Methanamine + Citalopram aldehyde | cytosol | 1.4.3.21, 1.4.3.4 | PRDB01000002_1_4 or PRDB01000002_1_589 or PRDB01000002_1_98 or PRDB01000009_1_84 | -

Genes: PRDB01000002_1_4, PRDB01000002_1_589, PRDB01000002_1_98, PRDB01000009_1_84, PRDB01000001_1_1227, PRDB01000001_1_718, PRDB01000001_1_760, PRDB01000001_1_866, PRDB01000001_1_880, PRDB01000002_1_49, PRDB01000005_1_69, PRDB01000006_1_224, PRDB01000007_1_26, PRDB01000007_1_68, PRDB01000007_1_75, PRDB01000008_1_181, PRDB01000011_1_191

Subsystem: phenylethylamine degradation I